# Vitamin B6 metabolism - Acetobacter pasteurianus IFO 3283-26
KEGG pathway apx00750
Organism: Acetobacter pasteurianus IFO 3283-26 (Prokaryotes > Bacteria > Alphaproteobacteria > Acetobacter)
Projected from a reference pathway through KEGG orthologs, so not all of it need apply to this organism.
Only part of this genome's gene assignments is listed here.
Class: Metabolism > Metabolism of cofactors and vitamins

## Pyridoxal phosphate biosynthesis, erythrose-4P => pyridoxal-P (module M00124, partly present)
1. D-Erythrose 4-phosphate <=> 4-Phospho-D-erythronate. Reaction R01825.
2. 4-Phospho-D-erythronate <=> 2-Oxo-3-hydroxy-4-phosphobutanoate. Reaction R04210.
3. 2-Oxo-3-hydroxy-4-phosphobutanoate <=> O-Phospho-4-hydroxy-L-threonine. O-Phospho-4-hydroxy-L-threonine + 2-Oxoglutarate <=> 2-Oxo-3-hydroxy-4-phosphobutanoate + L-Glutamate (R05085, EC 2.6.1.52). Catalysed by phosphoserine aminotransferase: APA26_00230.
4. O-Phospho-4-hydroxy-L-threonine => 2-Amino-3-oxo-4-phosphonooxybutyrate. O-Phospho-4-hydroxy-L-threonine + NAD+ <=> 2-Amino-3-oxo-4-phosphonooxybutyrate + NADH + H+ (R05681, EC 1.1.1.262). Catalysed by 4-hydroxythreonine-4-phosphate dehydrogenase: APA26_21780.
5. 2-Amino-3-oxo-4-phosphonooxybutyrate => 3-Amino-2-oxopropyl phosphate. 2-Amino-3-oxo-4-phosphonooxybutyrate <=> 3-Amino-2-oxopropyl phosphate + CO2 (R07406, EC 1.1.1.262). Catalysed by 4-hydroxythreonine-4-phosphate dehydrogenase: APA26_21780.
6. 3-Amino-2-oxopropyl phosphate => Pyridoxine phosphate. 3-Amino-2-oxopropyl phosphate + 1-Deoxy-D-xylulose 5-phosphate <=> Pyridoxine phosphate + Orthophosphate + 2 H2O (R05838, EC 2.6.99.2). Catalysed by pyridoxine 5-phosphate synthase: pdxJ (APA26_21790).
7. Pyridoxine phosphate => Pyridoxal phosphate. Pyridoxine phosphate + Oxygen <=> Hydrogen peroxide + Pyridoxal phosphate (R00278, EC 1.4.3.5). Catalysed by pyridoxamine 5'-phosphate oxidase: APA26_11510.

## Further reactions
  O-Phospho-4-hydroxy-L-threonine => 4-Hydroxy-L-threonine. O-Phospho-4-hydroxy-L-threonine + H2O <=> 4-Hydroxy-L-threonine + Orthophosphate (R05086, EC 4.2.3.1). Catalysed by threonine synthase: APA26_16770.
  Pyridoxine <=> Pyridoxal. Pyridoxine + Oxygen <=> Pyridoxal + Hydrogen peroxide (R01711, EC 1.4.3.5). Catalysed by pyridoxamine 5'-phosphate oxidase: APA26_11510.
  Pyridoxamine phosphate => Pyridoxal phosphate. Pyridoxamine phosphate + H2O + Oxygen <=> Pyridoxal phosphate + Ammonia + Hydrogen peroxide (R00277, EC 1.4.3.5). Catalysed by pyridoxamine 5'-phosphate oxidase: APA26_11510.
  Pyridoxamine <=> Pyridoxal. Pyridoxamine + H2O + Oxygen <=> Pyridoxal + Ammonia + Hydrogen peroxide (R01710, EC 1.4.3.5). Catalysed by pyridoxamine 5'-phosphate oxidase: APA26_11510.
